# Valine, leucine and isoleucine biosynthesis - Pectobacterium parmentieri WPP163
KEGG pathway pwa00290
Organism: Pectobacterium parmentieri WPP163 (Prokaryotes > Bacteria > Enterobacteria > Pectobacterium)
The steps and any description are KEGG's general ones. This genome's genes are matched to them by orthology.
Class: Metabolism > Amino acid metabolism

## Valine/isoleucine biosynthesis, pyruvate => valine / 2-oxobutanoate => isoleucine (module M00019, complete in this genome)
(1) Pyruvate => (S)-2-Acetolactate. (S)-2-Acetolactate + CO2 <=> 2 Pyruvate (R00226, EC 2.2.1.6). Catalysed by acetolactate synthase I/II/III large subunit: Pecwa_0836, Pecwa_3793, Pecwa_3813, Pecwa_4221; acetolactate synthase I/III small subunit: Pecwa_3792, Pecwa_3814; acetolactate synthase II small subunit: Pecwa_4220.
(2) (S)-2-Acetolactate <=> 3-Hydroxy-3-methyl-2-oxobutanoic acid (R05071, EC 1.1.1.86). Catalysed by ketol-acid reductoisomerase: Pecwa_4213.
(3) 3-Hydroxy-3-methyl-2-oxobutanoic acid <=> (R)-2,3-Dihydroxy-3-methylbutanoate. (R)-2,3-Dihydroxy-3-methylbutanoate + NADP+ <=> 3-Hydroxy-3-methyl-2-oxobutanoic acid + NADPH + H+ (R04440, EC 1.1.1.86). Catalysed by ketol-acid reductoisomerase: Pecwa_4213.
Alternative to steps 2-3: (S)-2-Acetolactate => (R)-2,3-Dihydroxy-3-methylbutanoate. (R)-2,3-Dihydroxy-3-methylbutanoate + NADP+ <=> (S)-2-Acetolactate + NADPH + H+ (R04439, EC 1.1.1.86). Catalysed by ketol-acid reductoisomerase: Pecwa_4213.
(4) (R)-2,3-Dihydroxy-3-methylbutanoate => 3-Methyl-2-oxobutanoic acid. (R)-2,3-Dihydroxy-3-methylbutanoate <=> 3-Methyl-2-oxobutanoic acid + H2O (R04441, EC 4.2.1.9). Catalysed by dihydroxy-acid dehydratase: Pecwa_4218.
(5) 3-Methyl-2-oxobutanoic acid => L-Valine. L-Valine + 2-Oxoglutarate <=> 3-Methyl-2-oxobutanoic acid + L-Glutamate (R01214, EC 2.6.1.42). Catalysed by branched-chain amino acid aminotransferase: Pecwa_4219.
(6) New starting compound: 2-Oxobutanoate => (S)-2-Aceto-2-hydroxybutanoate. Pyruvate + 2-Oxobutanoate <=> (S)-2-Aceto-2-hydroxybutanoate + CO2 (R08648, EC 2.2.1.6). Catalysed by acetolactate synthase I/II/III large subunit: Pecwa_0836, Pecwa_3793, Pecwa_3813, Pecwa_4221; acetolactate synthase I/III small subunit: Pecwa_3792, Pecwa_3814; acetolactate synthase II small subunit: Pecwa_4220.
(7) (S)-2-Aceto-2-hydroxybutanoate <=> (R)-3-Hydroxy-3-methyl-2-oxopentanoate (R05069, EC 1.1.1.86). Catalysed by ketol-acid reductoisomerase: Pecwa_4213.
(8) (R)-3-Hydroxy-3-methyl-2-oxopentanoate <=> (R)-2,3-Dihydroxy-3-methylpentanoate. (R)-2,3-Dihydroxy-3-methylpentanoate + NADP+ <=> (R)-3-Hydroxy-3-methyl-2-oxopentanoate + NADPH + H+ (R05068, EC 1.1.1.86). Catalysed by ketol-acid reductoisomerase: Pecwa_4213.
(9) (R)-2,3-Dihydroxy-3-methylpentanoate => (S)-3-Methyl-2-oxopentanoic acid. (R)-2,3-Dihydroxy-3-methylpentanoate <=> (S)-3-Methyl-2-oxopentanoic acid + H2O (R05070, EC 4.2.1.9). Catalysed by dihydroxy-acid dehydratase: Pecwa_4218.
(10) (S)-3-Methyl-2-oxopentanoic acid => L-Isoleucine. L-Isoleucine + 2-Oxoglutarate <=> (S)-3-Methyl-2-oxopentanoic acid + L-Glutamate (R02199, EC 2.6.1.42). Catalysed by branched-chain amino acid aminotransferase: Pecwa_4219.

## Leucine biosynthesis, 2-oxoisovalerate => 2-oxoisocaproate (module M00432, complete in this genome)
(1) 3-Methyl-2-oxobutanoic acid + Acetyl-CoA => alpha-Isopropylmalate. alpha-Isopropylmalate + CoA <=> Acetyl-CoA + 3-Methyl-2-oxobutanoic acid + H2O (R01213, EC 2.3.3.13). Catalysed by 2-isopropylmalate synthase: Pecwa_3795.
(2) alpha-Isopropylmalate <=> (2R,3S)-3-Isopropylmalate. alpha-Isopropylmalate <=> 2-Isopropylmaleate + H2O (R03968, EC 4.2.1.33). Catalysed by 3-isopropylmalate/(R)-2-methylmalate dehydratase large subunit: Pecwa_1294, Pecwa_3797; 3-isopropylmalate/(R)-2-methylmalate dehydratase small subunit: Pecwa_1295, Pecwa_3798. Then: (2R,3S)-3-Isopropylmalate <=> 2-Isopropylmaleate + H2O (R04001, EC 4.2.1.33). Catalysed by 3-isopropylmalate/(R)-2-methylmalate dehydratase large subunit: Pecwa_1294, Pecwa_3797; 3-isopropylmalate/(R)-2-methylmalate dehydratase small subunit: Pecwa_1295, Pecwa_3798.
(3) (2R,3S)-3-Isopropylmalate => 4-Methyl-2-oxopentanoate. (2R,3S)-3-Isopropylmalate + NAD+ <=> (2S)-2-Isopropyl-3-oxosuccinate + NADH + H+ (R04426, EC 1.1.1.85). Catalysed by 3-isopropylmalate dehydrogenase: Pecwa_3796. Then: 4-Methyl-2-oxopentanoate + CO2 <=> (2S)-2-Isopropyl-3-oxosuccinate (R01652). Non-enzymatic.

## Isoleucine biosynthesis, pyruvate => 2-oxobutanoate (module M00535, partly present)
(1) Pyruvate => (R)-2-Methylmalate. Reaction R07399. No gene is listed for this step.
(2) (R)-2-Methylmalate => 2-Methylmaleate. (R)-2-Methylmalate <=> 2-Methylmaleate + H2O (R03896, EC 4.2.1.35). Catalysed by 3-isopropylmalate/(R)-2-methylmalate dehydratase large subunit: Pecwa_1294, Pecwa_3797; 3-isopropylmalate/(R)-2-methylmalate dehydratase small subunit: Pecwa_1295, Pecwa_3798.
(3) 2-Methylmaleate => D-erythro-3-Methylmalate. 2-Methylmaleate + H2O <=> D-erythro-3-Methylmalate (R03898, EC 4.2.1.35). Catalysed by 3-isopropylmalate/(R)-2-methylmalate dehydratase large subunit: Pecwa_1294, Pecwa_3797; 3-isopropylmalate/(R)-2-methylmalate dehydratase small subunit: Pecwa_1295, Pecwa_3798.
(4) D-erythro-3-Methylmalate => 2-Oxobutanoate. 2-Oxobutanoate + CO2 + NADH + H+ <=> D-erythro-3-Methylmalate + NAD+ (R00994, EC 1.1.1.85). Catalysed by 3-isopropylmalate dehydrogenase: Pecwa_3796.

## Further reactions
L-Threonine => 2-Oxobutanoate. L-Threonine <=> 2-Oxobutanoate + Ammonia (R00996, EC 4.3.1.19). Catalysed by threonine dehydratase: Pecwa_1844, Pecwa_4217.
3-Methyl-2-oxobutanoic acid <=> L-Valine. L-Valine + Pyruvate <=> 3-Methyl-2-oxobutanoic acid + L-Alanine (R01215, EC 2.6.1.66). Catalysed by valine--pyruvate aminotransferase: Pecwa_0062; alanine-synthesizing transaminase: Pecwa_1490.
L-Leucine <=> 4-Methyl-2-oxopentanoate. L-Leucine + 2-Oxoglutarate <=> 4-Methyl-2-oxopentanoate + L-Glutamate (R01090, EC 2.6.1.42). Catalysed by branched-chain amino acid aminotransferase: Pecwa_4219.

## Modules complete in this genome
Valine/isoleucine biosynthesis, pyruvate => valine / 2-oxobutanoate => isoleucine (M00019)
Isoleucine biosynthesis, threonine => 2-oxobutanoate => isoleucine (M00570)
Leucine biosynthesis, 2-oxoisovalerate => 2-oxoisocaproate (M00432)
